Styrene degradation - Klebsiella ornithinolytica B6
KEGG pathway ror00643
Organism: Klebsiella ornithinolytica B6 (Prokaryotes > Bacteria > Enterobacteria > Klebsiella)
Genes are placed on KEGG's reference pathway by orthology. The organism may not use every step.
Class: Metabolism > Xenobiotics biodegradation and metabolism

Reactions:
- Lactoyl-CoA => (S)-Lactate. Lactoyl-CoA + Acetate <=> (S)-Lactate + Acetyl-CoA (R05508, EC 2.8.3.1). Catalysed by propionate CoA-transferase: RORB6_02370.
- Acrylamide => Acrylic acid. Acrylic acid + Ammonia <=> Acrylamide + H2O (R05551, EC 3.5.1.4). Catalysed by amidase: RORB6_12225, RORB6_23130.
- Phenylacetaldehyde => Phenylacetic acid. Phenylacetaldehyde + NAD+ + H2O <=> Phenylacetic acid + NADH + H+ (R02536, EC 1.2.1.39). Catalysed by phenylacetaldehyde dehydrogenase: RORB6_07580, RORB6_12380.
- 2-Phenylacetamide => Phenylacetic acid. 2-Phenylacetamide + H2O <=> Phenylacetic acid + Ammonia (R02540, EC 3.5.1.4). Catalysed by amidase: RORB6_12225, RORB6_23130.
